SGB_006 (petemeng/metagenomics-best-practices): pyruvate fermentation to propanoate I
Organism: an organism or community that the file does not name
11 reactions and 13 genes.

reaction | equation | compartment | EC | gene rule | PMID
(S)-malate:NAD+ oxidoreductase | NAD + L-Malate <-> H+ + NADH + Oxaloacetate | cytosol | 1.1.1.37 | SGB_006__k141_56381_1 | -
(S)-2-Methyl-3-oxopropanoyl-CoA:pyruvate carboxyltransferase | Pyruvate + D-methylmalonyl-CoA <-> Oxaloacetate + Propionyl-CoA | cytosol | 2.1.3.1 | SGB_006__k141_31163_2 or SGB_006__k141_901_4 | -
(S)-malate hydro-lyase (fumarate-forming) | L-Malate <-> H2O + Fumarate | cytosol | 4.2.1.2 | SGB_006__k141_39659_13 or SGB_006__k141_5049_6 or SGB_006__k141_6402_3 | -
fumarate reductase | Fumarate + Menaquinol 8 -> Succinate + Menaquinone 8 | cytosol | 1.3.5.1 | SGB_006__k141_1187_10 or SGB_006__k141_39659_10 or SGB_006__k141_39659_9 or SGB_006__k141_45674_4 or SGB_006__k141_49845_2 or SGB_006__k141_54626_13 or SGB_006__k141_8502_6 | -
fumarate reductase complex (i.e. FRD, involved in anaerobic respiration, repressed in aerobic respiration) | Succinate + Ubiquinone-8 -> Fumarate + Ubiquinol-8 | cytosol | 1.3.5.1 | SGB_006__k141_1187_10 or SGB_006__k141_39659_10 or SGB_006__k141_39659_9 or SGB_006__k141_45674_4 or SGB_006__k141_49845_2 or SGB_006__k141_54626_13 or SGB_006__k141_8502_6 | -
fumarate reductase | Fumarate + 2-Demethylmenaquinol 8 -> Succinate + 2-Demethylmenaquinone 8 | cytosol | 1.3.5.1 | SGB_006__k141_1187_10 or SGB_006__k141_39659_10 or SGB_006__k141_39659_9 or SGB_006__k141_45674_4 or SGB_006__k141_49845_2 or SGB_006__k141_54626_13 or SGB_006__k141_8502_6 | -
Succinic dehydrogenase | Succinate + Ubiquinone-6 -> Fumarate + Ubiquinol-6 | cytosol | 1.3.5.1 | SGB_006__k141_1187_10 or SGB_006__k141_39659_10 or SGB_006__k141_39659_9 or SGB_006__k141_45674_4 or SGB_006__k141_49845_2 or SGB_006__k141_54626_13 or SGB_006__k141_8502_6 | -
fumarate reductase | Fumarate + Menaquinol6 -> Succinate + Menaquinone6 | cytosol | 1.3.5.1 | SGB_006__k141_1187_10 or SGB_006__k141_39659_10 or SGB_006__k141_39659_9 or SGB_006__k141_45674_4 or SGB_006__k141_49845_2 or SGB_006__k141_54626_13 or SGB_006__k141_8502_6 | -
succinate dehydrogenase (menaquinol 7:0 proton) | Fumarate [cytosol] + mql7 [extracellular space] <-> Succinate [cytosol] + Menaquinone 7 [extracellular space] | several | 1.3.5.1 | SGB_006__k141_1187_10 or SGB_006__k141_39659_10 or SGB_006__k141_39659_9 or SGB_006__k141_45674_4 or SGB_006__k141_49845_2 or SGB_006__k141_54626_13 or SGB_006__k141_8502_6 | -
succinate dehydrogenase (methylmenaquinol 7: 0proton) | Fumarate [cytosol] + methymenaquinol 7 [extracellular space] -> Succinate [cytosol] + methylmenaquinone 7 [extracellular space] | several | 1.3.5.1 | SGB_006__k141_1187_10 or SGB_006__k141_39659_10 or SGB_006__k141_39659_9 or SGB_006__k141_45674_4 or SGB_006__k141_49845_2 or SGB_006__k141_54626_13 or SGB_006__k141_8502_6 | -
3-(3,5-Diiodo-4-hydroxyphenyl)lactate:NAD+ oxidoreductase | NAD + 3-(3,5-Diiodo-4-hydroxyphenyl)lactate <-> H+ + NADH + 3,5-Diiodo-4-hydroxyphenylpyruvate | cytosol | 1.1.1.37 | SGB_006__k141_56381_1 | -

Genes: SGB_006__k141_56381_1, SGB_006__k141_31163_2, SGB_006__k141_901_4, SGB_006__k141_39659_13, SGB_006__k141_5049_6, SGB_006__k141_6402_3, SGB_006__k141_1187_10, SGB_006__k141_39659_10, SGB_006__k141_39659_9, SGB_006__k141_45674_4, SGB_006__k141_49845_2, SGB_006__k141_54626_13, SGB_006__k141_8502_6